Galactose metabolism in Yarrowia lipolytica
Subsystem of v4.1.2 (Halion1/dFBA-Y.lipo), a genome-scale metabolic model of Yarrowia lipolytica. It holds 13 reactions and 10 genes.

1. galactokinase, EC 2.7.1.6
   ATP + D-galactose -> ADP + alpha-D-galactose 1-phosphate + H+  (cytoplasm)
   Genes: YALI0C13090g
   Note: Reaction included due to orthology and bidirectional BLAST with S. cerevisiae gene, added by getModelFromHomology

2. galactose-1-phosphate uridylyltransferase, EC 2.7.7.12
   alpha-D-galactose 1-phosphate + H+ + UTP -> diphosphate + UDP-D-galactose  (cytoplasm)
   Genes: YALI0F23947g
   Note: Reaction included due to orthology and bidirectional BLAST with S. cerevisiae gene, added by getModelFromHomology

3. UDPglucose 4-epimerase, EC 5.1.3.2, 5.1.3.3
   UDP-D-glucose <-> UDP-D-galactose  (cytoplasm)
   Genes: YALI0E26829g
   Note: Reaction included due to orthology and bidirectional BLAST with S. cerevisiae gene, added by getModelFromHomology

4. UDPglucose--hexose-1-phosphate uridylyltransferase, EC 2.7.7.12
   alpha-D-galactose 1-phosphate + UDP-D-glucose <-> D-glucose 1-phosphate + UDP-D-galactose  (cytoplasm)
   Genes: YALI0F23947g
   Note: Reaction included due to orthology and bidirectional BLAST with S. cerevisiae gene, added by getModelFromHomology

5. phosphoglucomutase, EC 5.4.2.2
   D-glucose 6-phosphate <-> D-glucose 1-phosphate  (cytoplasm)
   Genes: YALI0E02090g
   Evidence: PMID 18042468, 8119301
   Note: Reaction included due to orthology and bidirectional BLAST with S. cerevisiae gene, added by getModelFromHomology

6. UTP-glucose-1-phosphate uridylyltransferase, EC 2.7.7.9
   D-glucose 1-phosphate + H+ + UTP <-> diphosphate + UDP-D-glucose  (cytoplasm)
   Genes: YALI0A02310g
   Evidence: PMID 7588797
   Note: Reaction included due to orthology and bidirectional BLAST with S. cerevisiae gene, added by getModelFromHomology

7. hexokinase (D-fructose:ATP), EC 2.7.1.1
   ATP + D-fructose -> ADP + D-fructose 6-phosphate + H+  (cytoplasm)
   Genes: YALI0B22308g
   Note: Reaction included due to bidirectional BLAST with S. cerevisiae gene, added by getModelFromHomology

8. phosphofructokinase, EC 2.7.1.11
   ATP + D-fructose 6-phosphate -> ADP + D-fructose 1,6-bisphosphate + H+  (cytoplasm)
   Genes: YALI0D16357g and YALI0D16357g
   Evidence: PMID 3007939
   Note: Reaction included due to bidirectional BLAST with S. cerevisiae gene, added by getModelFromHomology

9. hexokinase (D-glucose:ATP), EC 2.7.1.1, 2.7.1.2
   ATP + D-glucose -> ADP + D-glucose 6-phosphate + H+  (cytoplasm)
   Genes: YALI0B22308g or YALI0E15488g
   Evidence: PMID 6394965
   Note: Reaction included due to bidirectional BLAST with S. cerevisiae gene, added by getModelFromHomology

10. hexokinase (D-mannose:ATP), EC 2.7.1.1
   ATP + D-mannose -> ADP + D-mannose 6-phosphate + H+  (cytoplasm)
   Genes: YALI0B22308g
   Note: Reaction included due to bidirectional BLAST with S. cerevisiae gene, added by getModelFromHomology

11. phosphofructokinase (s7p), EC 2.7.1.11
   ATP + sedoheptulose 7-phosphate -> ADP + H+ + sedoheptulose 1,7-bisphosphate  (cytoplasm)
   Genes: YALI0D16357g and YALI0D16357g
   Note: Reaction included due to bidirectional BLAST with S. cerevisiae gene, added by getModelFromHomology

12. phosphopentomutase, EC 5.4.2.2, 5.4.2.7
   alpha-D-ribose 1-phosphate <-> ribose-5-phosphate  (cytoplasm)
   Genes: YALI0E02090g or YALI0E02244g
   Note: Reaction included due to orthology and bidirectional BLAST with S. cerevisiae gene, added by getModelFromHomology

13. sucrose hydrolyzing enxyme, EC 3.2.1.26
   H2O + sucrose -> D-fructose + D-glucose  (extracellular)
   Genes: YALI0E26719g
   Note: Reaction included due to orthology and bidirectional BLAST with S. cerevisiae gene, added by getModelFromHomology